Ubiquinone and other terpenoid-quinone biosynthesis in Salmonella enterica subsp enterica serovar Enteritidis str 648898 4 5
Subsystem of AGORA2 Salmonella enterica subsp enterica serovar Enteritidis str 648898 4 5, a genome-scale metabolic model of Salmonella enterica subsp enterica serovar Enteritidis str 648898 4 5, version 2.01. It holds 24 reactions and 19 genes.

1. oxidoreductase, EC 1.14.13.-
   2-Octaprenyl-3-methyl-6-methoxy-1,4-benzoquinone + NADPH + O2 => H2O + NADP+ + 2-Octaprenyl-3-methyl-5-hydroxy-6-methoxy-1,4-benzoquinone  (cytosol)
   Genes: 984220.3.242_16.peg

2. 3-demethylubiquinone-9 3-o-methyltransferase, EC 2.1.1.64
   S-Adenosyl-L-methionine + 2-Octaprenyl-3-methyl-5-hydroxy-6-methoxy-1,4-benzoquinone <=> S-Adenosyl-L-homocysteine + Ubiquinone-8  (cytosol)
   Genes: 984220.3.2223_11.peg or 984220.3.2223_11.peg or 984220.3.4001_11.peg or 984220.3.4001_11.peg

3. S-adenosylmethione:2-demthylmenaquinone methyltransferase (menaquinone 8)
   2-Demethylmenaquinone 8 + S-Adenosyl-L-methionine <=> S-Adenosyl-L-homocysteine + H+ + Menaquinone 8  (cytosol)
   Genes: 984220.3.3294.peg

4. S-adenosylmethione:2-demthylmenaquinole methyltransferase (menaquinone 8), EC 2.1.1.163
   2-Demethylmenaquinol 8 + S-Adenosyl-L-methionine => S-Adenosyl-L-homocysteine + H+ + Menaquinol 8  (cytosol)

5. Chorismate pyruvate lyase, EC 4.1.3.40
   chorismate => 4-hydroxybenzoate + Pyruvate  (cytosol)
   Genes: 984220.3.4084_1.peg

6. Hydroxybenzoate octaprenyltransferase, EC 2.5.1.39
   4-hydroxybenzoate + all-trans-Octaprenyl diphosphate => 3-Octaprenyl-4-hydroxybenzoate + Diphosphate  (cytosol)
   Genes: 984220.3.4085_4.peg

7. Octaprenyl-hydroxybenzoate decarboxylase, EC 4.1.1.-
   3-Octaprenyl-4-hydroxybenzoate + H+ => 2-Octaprenylphenol + CO2  (cytosol)
   Genes: 984220.3.3286_6.peg

8. R04987, EC 1.14.13.-
   2-Octaprenylphenol + H+ + NADPH + O2 => 2-Octaprenyl-6-hydroxyphenol + H2O + NADP+  (cytosol)
   Genes: 984220.3.2616.peg

9. 2-octaprenyl-6-hydroxyphenol methylase, EC 2.1.1.222, 2.1.1.64
   2-Octaprenyl-6-hydroxyphenol + S-Adenosyl-L-methionine => 2-Octaprenyl-6-methoxyphenol + S-Adenosyl-L-homocysteine + H+  (cytosol)
   Genes: 984220.3.2223_11.peg or 984220.3.2223_11.peg or 984220.3.4001_11.peg or 984220.3.4001_11.peg

10. 2-octaprenyl-6-methoxyphenol hydroxylase, EC 1.14.13.-
   2-Octaprenyl-6-methoxyphenol + O2 => 2-Octaprenyl-6-methoxy-1,4-benzoquinone + H2O  (cytosol)
   Genes: 984220.3.2617.peg

11. 2-octaprenyl-6-methoxyphenol hydroxylase (anaerobic), EC 1.14.13.-
   2-Octaprenyl-6-methoxyphenol + 2 ATP + 3 H2O + NAD+ => 2-Octaprenyl-6-methoxy-1,4-benzoquinol + 2 ADP + 3 H+ + NADH + 2 phosphate  (cytosol)

12. 2-Octaprenyl-6-methoxy-benzoquinol methylase, EC 2.1.1.201
   2-Octaprenyl-6-methoxy-1,4-benzoquinol + S-Adenosyl-L-methionine => 2-Octaprenyl-3-methyl-6-methoxy- 1,4-benzoquinol + S-Adenosyl-L-homocysteine + H+  (cytosol)

13. 2-Octaprenyl-3-methyl-6-methoxy-1,4-benzoquinol hydroxylase (anaerobic), EC 1.14.13.-
   2-Octaprenyl-3-methyl-6-methoxy- 1,4-benzoquinol + 2 ATP + 3 H2O + NAD+ => 2-Octaprenyl-3-methyl-5-hydroxy-6-methoxy-1,4-benzoquinol + 2 ADP + 3 H+ + NADH + 2 phosphate  (cytosol)

14. 3-Dimethylubiquinonol 3-methyltransferase, EC 2.1.1.64
   2-Octaprenyl-3-methyl-5-hydroxy-6-methoxy-1,4-benzoquinol + S-Adenosyl-L-methionine => S-Adenosyl-L-homocysteine + H+ + Ubiquinol-8  (cytosol)

15. 2-Octaprenylphenol hydroxylase (anaerobic)
   2-Octaprenylphenol + 2 ATP + 3 H2O + NAD+ => 2-Octaprenyl-6-hydroxyphenol + 2 ADP + 3 H+ + NADH + 2 phosphate  (cytosol)

16. isochorismate synthase, EC 5.4.99.6
   chorismate <=> Isochorismate  (cytosol)
   Genes: 984220.3.4037.peg

17. 2-succinyl-5-enolpyruvyl-6-hydroxy-3-cyclohexene-1-carboxylic-acid synthase, EC 2.2.1.9
   2-Oxoglutarate + H+ + Isochorismate => 2-Succinyl-5-enolpyruvyl-6-hydroxy-3-cyclohexene-1-carboxylate + CO2  (cytosol)
   Genes: 984220.3.4036.peg

18. 2-succinyl-6-hydroxy-2,4-cyclohexadiene-1-carboxylate synthase, EC 4.2.99.20
   2-Succinyl-5-enolpyruvyl-6-hydroxy-3-cyclohexene-1-carboxylate => 2-Succinyl-6-hydroxy-2,4-cyclohexadiene-1-carboxylate + Pyruvate  (cytosol)
   Genes: 984220.3.4035.peg

19. O-succinylbenzoate-CoA synthase, EC 4.2.1.-
   2-Succinyl-6-hydroxy-2,4-cyclohexadiene-1-carboxylate => H2O + o-Succinylbenzoate  (cytosol)
   Genes: 984220.3.4033.peg

20. o-succinylbenzoate-CoA ligase, EC 6.2.1.26
   ATP + CoA + o-Succinylbenzoate => AMP + Diphosphate + O-Succinylbenzoyl-CoA  (cytosol)
   Genes: 984220.3.4032.peg

21. 1,4-dihydroxy-2-naphthoyl-CoA synthase
   H+ + O-Succinylbenzoyl-CoA => 1,4-Dihydroxy-2-naphthoyl-CoA + H2O  (cytosol)
   Genes: SEEE9845_RS43210 or SEEE9845_RS37060

22. 1,4-dihydroxy-2-naphthoyl-CoA hydrolase
   1,4-Dihydroxy-2-naphthoyl-CoA + H2O => CoA + 1,4-Dihydroxy-2-naphthoate + H+  (cytosol)
   Genes: 984220.3.3945.peg

23. 1,4-dihydroxy-2-naphthoate octaprenyltransferase
   1,4-Dihydroxy-2-naphthoate + all-trans-Octaprenyl diphosphate => 2-Demethylmenaquinone 8 + CO2 + H+ + Diphosphate  (cytosol)
   Genes: 984220.3.585.peg

24. naphthoate synthase, EC 4.1.3.36
   O-Succinylbenzoyl-CoA => CoA + 1,4-Dihydroxy-2-naphthoate  (cytosol)
   Genes: 984220.3.4034.peg

Genes: 984220.3.242_16.peg, 984220.3.2617.peg, 984220.3.3294.peg, 984220.3.4084_1.peg, 984220.3.585.peg, SEEE9845_RS43210, SEEE9845_RS37060, 984220.3.2223_11.peg, 984220.3.4001_11.peg, 984220.3.4085_4.peg, 984220.3.4037.peg, 984220.3.3945.peg, 984220.3.2616.peg, 984220.3.4034.peg, 984220.3.3286_6.peg, 984220.3.4036.peg, 984220.3.4035.peg, 984220.3.4032.peg, 984220.3.4033.peg